Terpenoid backbone biosynthesis in Gardnerella vaginalis
Subsystem of 2702.483 (emmamglass/bacterialvaginosis_interactions), a genome-scale metabolic model of Gardnerella vaginalis. It holds 6 reactions and 4 genes.
The model file names no subsystems; reactions are grouped by the subsystem or pathway that their identifiers have in BiGG, VMH, KEGG or MetaCyc, so a group may be only a fragment of its pathway.
The model names genes by KEGG entries, such as gvg:HMPREF0421_21152. These are probably homologs, not this organism's own genes.

- 5-diphosphomevalonate + ATP → Isopentenyldiphosphate + ADP + Phosphate + CO2 in the cytosol. Atp:(R)-5-Diphosphomevalonate Carboxy-Lyase (Adding Atp; Isopentenyl-Diphosphate-Forming) (EC 4.1.1.33), encoded by gvg:HMPREF0421_21152.
- Isopentenyldiphosphate + Geranyldiphosphate → Farnesyldiphosphate + PPi + H+ in the cytosol. (2E,6E)-farnesyl diphosphate synthase (EC 2.5.1.10), encoded by gvh:HMPREF9231_0947.
- Isopentenyldiphosphate + Farnesyldiphosphate → Geranylgeranyl diphosphate + PPi + H+ in the cytosol. Trans,Trans-Farnesyl-Diphosphate:Isopentenyl-Diphosphate Farnesyltranstransferase (EC 2.5.1.29), encoded by gvh:HMPREF9231_0947.
- DMAPP + Isopentenyldiphosphate → PPi + H+ + Geranyldiphosphate in the cytosol. (2E,6E)-farnesyl diphosphate synthetase (EC 2.5.1.1), encoded by gvh:HMPREF9231_0947.
- trans,trans,cis-Geranylgeranyl diphosphate + 7 Isopentenyldiphosphate → Bactoprenyl diphosphate + 7 PPi + 7 H+ in the cytosol. Di-Trans,Poly-Cis-Decaprenyl-Diphosphate:Isopentenyl-Diphosphate (EC 2.5.1.31), encoded by gvg:HMPREF0421_20508.
- Isopentenyldiphosphate ⇌ DMAPP in the cytosol. Isopentenylpyrophosphate Isomerase (EC 5.3.3.2), encoded by gvg:HMPREF0421_21151.

Genes: gvh:HMPREF9231_0947, gvg:HMPREF0421_21152, gvg:HMPREF0421_20508, gvg:HMPREF0421_21151